Model Exported from COBRA Toolbox (hongzhonglu/yeast_GEM_multi_omics_analysis): tRNA metabolism
Organism: Saccharomyces cerevisiae S288C
27 reactions and 28 genes.

reaction | equation | compartment | EC | gene rule | PMID
alanyl-tRNA synthetase | ATP + L-alanine + tRNA(Ala) → Ala-tRNA(Ala) + AMP + diphosphate | cytoplasm | - | ALA1 | -
arginyl-tRNA synthetase | ATP + L-arginine + tRNA(Arg) → AMP + Arg-tRNA(Arg) + diphosphate | cytoplasm | - | YDR341C | -
arginyl-tRNA synthetase | ATP + L-arginine + tRNA(Arg) → AMP + Arg-tRNA(Arg) + diphosphate | cytoplasm | - | MSR1 | -
Asparaginyl-tRNA synthetase | ATP + L-asparagine + tRNA(Asn) → AMP + Asn-tRNA(Asn) + diphosphate | cytoplasm | - | DED81 | -
asparaginyl-tRNA synthetase, miotchondrial | ATP + L-asparagine + tRNA(Asn) → AMP + Asn-tRNA(Asn) + diphosphate | cytoplasm | - | SLM5 | -
Aspartyl-tRNA synthetase | ATP + L-aspartate + tRNA(Asp) → AMP + Asp-tRNA(Asp) + diphosphate | cytoplasm | - | DPS1 | -
Aspartyl-tRNA synthetase | ATP + L-aspartate + tRNA(Asp) → AMP + Asp-tRNA(Asp) + diphosphate | cytoplasm | - | MSD1 | -
cysteinyl-tRNA synthetase | ATP + L-cysteine + tRNA(Cys) → AMP + Cys-tRNA(Cys) + diphosphate | cytoplasm | - | CRS1 | -
glutaminyl-tRNA synthetase | ATP + L-glutamine + tRNA(Gln) → AMP + diphosphate + Gln-tRNA(Gln) | cytoplasm | - | GLN4 | -
glutamyl-tRNA synthetase | ATP + L-glutamate + tRNA(Glu) → AMP + diphosphate + Glu-tRNA(Glu) | cytoplasm | - | GUS1 | -
glycyl-tRNA synthetase | ATP + L-glycine + tRNA(Gly) → AMP + diphosphate + Gly-tRNA(Gly) | cytoplasm | - | GRS1 or GRS2 | -
histidyl-tRNA synthetase | ATP + L-histidine + tRNA(His) → AMP + diphosphate + His-tRNA(His) | cytoplasm | - | HTS1 | -
histidyl-tRNA synthetase | ATP + L-histidine + tRNA(His) → AMP + diphosphate + His-tRNA(His) | cytoplasm | - | HTS1 | -
isoleucyl-tRNA synthetase | ATP + L-isoleucine + tRNA(Ile) → AMP + diphosphate + Ile-tRNA(Ile) | cytoplasm | - | ILS1 | -
leucyl-tRNA synthetase | ATP + L-leucine + tRNA(Leu) → AMP + diphosphate + Leu-tRNA(Leu) | cytoplasm | - | CDC60 | -
lysyl-tRNA synthetase | ATP + L-lysine + tRNA(Lys) → AMP + diphosphate + Lys-tRNA(Lys) | cytoplasm | - | KRS1 | -
methionyl-tRNA synthetase | ATP + L-methionine + tRNA(Met) → AMP + diphosphate + Met-tRNA(Met) | cytoplasm | - | MES1 | -
methionyl-tRNA synthetase | ATP + L-methionine + tRNA(Met) → AMP + diphosphate + Met-tRNA(Met) | cytoplasm | - | MSM1 | -
phenylalanyl-tRNA synthetase | ATP + L-phenylalanine + tRNA(Phe) → AMP + diphosphate + Phe-tRNA(Phe) | cytoplasm | - | FRS2 and FRS1 | -
prolyl-tRNA synthetase | ATP + L-proline + tRNA(Pro) → AMP + diphosphate + Pro-tRNA(Pro) | cytoplasm | - | YHR020W | -
seryl-tRNA synthetase | ATP + L-serine + tRNA(Ser) → AMP + diphosphate + Ser-tRNA(Ser) | cytoplasm | - | SES1 or DIA4 | -
threonyl-tRNA synthetase | ATP + L-threonine + tRNA(Thr) → AMP + diphosphate + Thr-tRNA(Thr) | cytoplasm | - | THS1 | -
tryptophanyl-tRNA synthetase | ATP + L-tryptophan + tRNA(Trp) → AMP + diphosphate + Trp-tRNA(Trp) | cytoplasm | - | WRS1 | -
tyrosyl-tRNA synthetase | ATP + L-tyrosine + tRNA(Tyr) → AMP + diphosphate + Tyr-tRNA(Tyr) | cytoplasm | - | TYS1 | -
valyl-tRNA synthetase | ATP + L-valine + tRNA(Val) → AMP + diphosphate + Val-tRNA(Val) | cytoplasm | - | VAS1 | -
valyl-tRNA synthetase | ATP + L-valine + tRNA(Val) → AMP + diphosphate + Val-tRNA(Val) | cytoplasm | - | VAS1 | -
Glutamyl-tRNA(Gln) amidotransferase subunit B, mitochondrial (Glu-AdT subunit B) (EC 6.3.5.-) (Cytochrome c oxidase assembly factor PET112) | ATP + H2O + L-glutamyl-tRNA(Gln) + L-glutamine → ADP + H+ + L-glutamate + phosphate + Gln-tRNA(Gln) | cytoplasm | - | PET112 | -